Carnitine shuttle in Homo sapiens
Subsystem of S1SBMLmodel (Benjamin-Reyes-S/MitoCore-curation-workflow), a genome-scale metabolic model of Homo sapiens. It holds 15 reactions and 12 genes.

1. FACOAL160i ATP + Hexadecanoic acid + CoA --> AMP + Palmitoyl-CoA + Diphosphate (FACOAL160i_GPRSPLIT_1), EC 6.2.1.3
   ATP [cytosol] + CoA [cytosol] + Hexadecanoic acid [cytosol] + 0.0167918 prot_pool pseudometabolite for unmeasured proteins [autoPACMEN] → AMP [cytosol] + Diphosphate [cytosol] + Palmitoyl-CoA [cytosol] + arm reaction metabolite for splitting of FACOAL160i [sMOMENT]
   Genes: ACSL6 or ACSBG2

2. C160CPT1 Palmitoyl-CoA + L-Carnitine --> CoA + L-Palmitoylcarnitine (C160CPT1_TG_forward), EC 2.3.1.21
   Palmitoyl-CoA + L-Carnitine → CoA + L-Palmitoylcarnitine  (cytosol)
   Genes: CPT1B

3. C160CPT1 Palmitoyl-CoA + L-Carnitine --> CoA + L-Palmitoylcarnitine (C160CPT1_TG_reverse), EC 2.3.1.21
   CoA + L-Palmitoylcarnitine → Palmitoyl-CoA + L-Carnitine  (cytosol)
   Genes: CPT1B

4. r2435 carnitine carrier - Carnitine out, acyl carnitine in (r2435_TG_reverse)
   L-Carnitine [cytosol] + L-Palmitoylcarnitine [mitochondrion] → L-Carnitine [mitochondrion] + L-Palmitoylcarnitine [cytosol]
   Genes: SLC25A20

5. r2435 carnitine carrier - Carnitine out, acyl carnitine in (r2435_TG_forward)
   L-Carnitine [mitochondrion] + L-Palmitoylcarnitine [cytosol] → L-Carnitine [cytosol] + L-Palmitoylcarnitine [mitochondrion]
   Genes: SLC25A20

6. C160CPT2 CoA + L-Palmitoylcarnitine --> Palmitoyl-CoA + L-Carnitine (C160CPT2_TG_forward), EC 2.3.1.21
   CoA + L-Palmitoylcarnitine → Palmitoyl-CoA + L-Carnitine  (mitochondrion)
   Genes: CPT2

7. C160CPT2 CoA + L-Palmitoylcarnitine --> Palmitoyl-CoA + L-Carnitine (C160CPT2_TG_reverse), EC 2.3.1.21
   Palmitoyl-CoA + L-Carnitine → CoA + L-Palmitoylcarnitine  (mitochondrion)
   Genes: CPT2

8. FACOAL160i ATP + Hexadecanoic acid + CoA --> AMP + Palmitoyl-CoA + Diphosphate (FACOAL160i_GPRSPLIT_2), EC 6.2.1.3
   ATP [cytosol] + CoA [cytosol] + Hexadecanoic acid [cytosol] + 0.000225836 Pseudo-metabolite of protein ENSG00000151726 [sMOMENT] + 0.0176023 prot_pool pseudometabolite for unmeasured proteins [autoPACMEN] → AMP [cytosol] + Diphosphate [cytosol] + Palmitoyl-CoA [cytosol] + arm reaction metabolite for splitting of FACOAL160i [sMOMENT]
   Genes: ACSL1

9. FACOAL160i ATP + Hexadecanoic acid + CoA --> AMP + Palmitoyl-CoA + Diphosphate (FACOAL160i_GPRSPLIT_3), EC 6.2.1.3
   ATP [cytosol] + CoA [cytosol] + Hexadecanoic acid [cytosol] + 0.000225836 Pseudo-metabolite of protein ENSG00000123983 [sMOMENT] + 0.0181617 prot_pool pseudometabolite for unmeasured proteins [autoPACMEN] → AMP [cytosol] + Diphosphate [cytosol] + Palmitoyl-CoA [cytosol] + arm reaction metabolite for splitting of FACOAL160i [sMOMENT]
   Genes: ACSL3

10. FACOAL160i ATP + Hexadecanoic acid + CoA --> AMP + Palmitoyl-CoA + Diphosphate (FACOAL160i_GPRSPLIT_4), EC 6.2.1.3
   ATP [cytosol] + CoA [cytosol] + Hexadecanoic acid [cytosol] + 0.000225836 Pseudo-metabolite of protein ENSG00000068366 [sMOMENT] + 0.0178835 prot_pool pseudometabolite for unmeasured proteins [autoPACMEN] → AMP [cytosol] + Diphosphate [cytosol] + Palmitoyl-CoA [cytosol] + arm reaction metabolite for splitting of FACOAL160i [sMOMENT]
   Genes: ACSL4

11. FACOAL160i ATP + Hexadecanoic acid + CoA --> AMP + Palmitoyl-CoA + Diphosphate (FACOAL160i_GPRSPLIT_5), EC 6.2.1.3
   ATP [cytosol] + CoA [cytosol] + Hexadecanoic acid [cytosol] + 0.000225836 Pseudo-metabolite of protein ENSG00000103740 [sMOMENT] + 0.0183582 prot_pool pseudometabolite for unmeasured proteins [autoPACMEN] → AMP [cytosol] + Diphosphate [cytosol] + Palmitoyl-CoA [cytosol] + arm reaction metabolite for splitting of FACOAL160i [sMOMENT]
   Genes: ACSBG1

12. FACOAL160i ATP + Hexadecanoic acid + CoA --> AMP + Palmitoyl-CoA + Diphosphate (FACOAL160i_GPRSPLIT_6), EC 6.2.1.3
   ATP [cytosol] + CoA [cytosol] + Hexadecanoic acid [cytosol] + 0.000225836 Pseudo-metabolite of protein ENSG00000197142 [sMOMENT] + 0.0171615 prot_pool pseudometabolite for unmeasured proteins [autoPACMEN] → AMP [cytosol] + Diphosphate [cytosol] + Palmitoyl-CoA [cytosol] + arm reaction metabolite for splitting of FACOAL160i [sMOMENT]
   Genes: ACSL5

13. PPA Pyrophosphate+H2O-->2Orthophosphate (PPA_GPRSPLIT_1), EC 3.6.1.1
   H2O [cytosol] + Diphosphate [cytosol] + 1.09577e-06 Pseudo-metabolite of protein ENSG00000180817 [sMOMENT] + 3.57879e-05 prot_pool pseudometabolite for unmeasured proteins [autoPACMEN] → H [cytosol] + 2 Orthophosphate [cytosol]
   Genes: PPA1

14. PPAm Pyrophosphate+H2O-->2Orthophosphate (PPAm_GPRSPLIT_1_TG_forward), EC 3.6.1.1
   H2O [mitochondrion] + Diphosphate [mitochondrion] + 1.09577e-06 Pseudo-metabolite of protein ENSG00000138777 [sMOMENT] + 4.15516e-05 prot_pool pseudometabolite for unmeasured proteins [autoPACMEN] → H [mitochondrion] + 2 Orthophosphate [mitochondrion]
   Genes: PPA2

15. PPAm Pyrophosphate+H2O-->2Orthophosphate (PPAm_GPRSPLIT_1_TG_reverse), EC 3.6.1.1
   H [mitochondrion] + 2 Orthophosphate [mitochondrion] + 3.0292e-06 Pseudo-metabolite of protein ENSG00000138777 [sMOMENT] + 0.000114867 prot_pool pseudometabolite for unmeasured proteins [autoPACMEN] → H2O [mitochondrion] + Diphosphate [mitochondrion]
   Genes: PPA2